1382927.3 (emmamglass/PATHGENN): Biotin metabolism
Organism: Helicobacter pylori oki898
6 reactions and 5 genes.
The model file names no subsystems; reactions are grouped by the subsystem or pathway that their identifiers have in BiGG, VMH, KEGG or MetaCyc, so a group may be only a fragment of its pathway.
Gene identifiers with a prefix, such as hpyb:HPOKI102_06655, appear to be sequence matches in KEGG and can belong to other species.

1. S-Adenosyl-L-Methionine:Malonyl-Coa O-Methyltransferase (rxn16385_c), EC 2.1.1.197
   S-Adenosyl-L-methionine + Malonyl-CoA <-> Malonyl-CoA methyl ester + S-Adenosyl-homocysteine  (cytosol)
   Genes: hpyb:HPOKI102_06655

2. Biotin:CoA ligase (AMP-forming) (rxn00792_c), EC 6.2.1.11, 6.3.4.10, 6.3.4.11
   BIOT + ATP -> Biotinyl-5-AMP + PPi  (cytosol)
   Genes: hpyo:HPOK113_1102

3. Biotinyl-5'-AMP:apo-[carboxylase] ligase (AMP-forming) (rxn06864_c), EC 6.3.4.10, 6.3.4.11, 6.3.4.15
   Apo-[carboxylase] + Biotinyl-5-AMP <-> AMP + 2 H+ + Holo-[carboxylase]  (cytosol)
   Genes: hpyo:HPOK113_1102

4. 6-Carboxyhexanoyl-Coa:L-Alanine C-Carboxyhexanoyltransferase (Decarboxylating) (rxn02297_c), EC 2.3.1.47
   Pimeloyl-CoA + L-Alanine + H+ <-> 8-Amino-7-oxononanoate + CoA + CO2  (cytosol)
   Genes: hpyj:HPOKI898_04015

5. 7,8-diaminonanoate transaminase (rxn27779_c), EC 2.6.1.62
   S-Adenosyl-L-methionine + 8-Amino-7-oxononanoate <-> S-Adenosyl-4-methylthio-2-oxobutanoate + 7-8-Diaminononanoate  (cytosol)
   Genes: hpyj:HPOKI898_05110

6. 7,8-Diaminononanoate:carbon-dioxide cyclo-ligase (rxn27785_c), EC 6.3.3.3
   7-8-Diaminononanoate + ATP + CO2 -> Dethiobiotin + ADP + Phosphate + 3 H+  (cytosol)
   Genes: hpyc:HPOKI112_00175